Nucleotide salvage pathway in Enterococcus faecalis RMC65
Subsystem of AGORA2 Enterococcus faecalis RMC65, a genome-scale metabolic model of Enterococcus faecalis RMC65, version 2.01. It holds 4 reactions and 4 genes.

- Adenine + 5-Phospho-alpha-D-ribose 1-diphosphate => AMP + Diphosphate in the cytosol. Adenine Phosphoribosyltransferase (EC 2.4.2.7, 2.4.2.8), encoded by WOM_RS11140.
- Guanine + 5-Phospho-alpha-D-ribose 1-diphosphate => GMP + Diphosphate in the cytosol. Guanine Phosphoribosyltransferase (EC 2.4.2.22, 2.4.2.7, 2.4.2.8), encoded by WOM_RS04650.
- Hypoxanthine + 5-Phospho-alpha-D-ribose 1-diphosphate => IMP + Diphosphate in the cytosol. Hypoxanthine Phosphoribosyltransferase (Hypoxanthine) (EC 2.4.2.8), encoded by WOM_RS04650.
- 5-Phospho-alpha-D-ribose 1-diphosphate + uracil => Diphosphate + UMP in the cytosol. uracil phosphoribosyltransferase (EC 2.4.2.9), encoded by (WOM_RS13810 or WOM_RS11305) and WOM_RS11305.